CP015225 (sDiegoMart/coralme): PHAs Metabolism
Organism: an organism or community that the file does not name
21 reactions and 1 gene.
The model file names no subsystems; reactions are grouped by the subsystem or pathway that their identifiers have in BiGG, VMH, KEGG or MetaCyc, so a group may be only a fragment of its pathway.

reaction | equation | compartment | EC | gene rule | PMID
3R  3 Hydroxyacyl CoANADP oxidoreductase | H+ + Nicotinamide adenine dinucleotide phosphate - reduced + 3-Oxodecanoyl-CoA ⇌ Nicotinamide adenine dinucleotide phosphate + (R)-Hydroxydecanoyl-CoA | cytosol | 1.1.1.36, 1.1.1.100 | G_PA14_25660 [TK06_29645] | -
R  Hydroxyacyl CoANADP oxidoreductase | H+ + Nicotinamide adenine dinucleotide phosphate - reduced + 3-Oxododecanoyl-CoA ⇌ Nicotinamide adenine dinucleotide phosphate + (R)-3-Hydroxydodecanoyl-CoA | cytosol | 1.1.1.100 | G_PA14_25660 [TK06_29645] | -
3R  3 Hydroxyacyl CoANADP oxidoreductase | H+ + Nicotinamide adenine dinucleotide phosphate - reduced + 3-Oxotetradecanoyl-CoA ⇌ Nicotinamide adenine dinucleotide phosphate + (R)-3-hydroxytetradecanoyl-coa | cytosol | 1.1.1.36, 1.1.1.100 | G_PA14_25660 [TK06_29645] | -
3R  3 Hydroxyacyl CoANADP oxidoreductase | H+ + Nicotinamide adenine dinucleotide phosphate - reduced + 3-Oxohexanoyl-CoA ⇌ Nicotinamide adenine dinucleotide phosphate + (R)-Hydroxyhexanoyl-CoA | cytosol | 1.1.1.36, 1.1.1.100 | G_PA14_25660 [TK06_29645] | -
3R  3 Hydroxyacyl CoANADP oxidoreductase | H+ + Nicotinamide adenine dinucleotide phosphate - reduced + 3-Oxooctanoyl-CoA ⇌ Nicotinamide adenine dinucleotide phosphate + (R)-Hydroxyoctanoyl-CoA | cytosol | 1.1.1.36, 1.1.1.100 | G_PA14_25660 [TK06_29645] | -
3R  3 Hydroxyacyl CoANADP oxidoreductase | H+ + Nicotinamide adenine dinucleotide phosphate - reduced + 3 oxo 4Z decenoyl CoA ⇌ Nicotinamide adenine dinucleotide phosphate + 3 Hydroxy 4Z decenoyl CoA | cytosol | 1.1.1.100 | G_PA14_25660 [TK06_29645] | -
R  Hydroxyacyl CoANADP oxidoreductase | H+ + Nicotinamide adenine dinucleotide phosphate - reduced + 3 oxo 5Z 8Z tetradec dienyl CoA ⇌ Nicotinamide adenine dinucleotide phosphate + 3 hydroxy 5Z 8Z tetradecedienyl CoA | cytosol | 1.1.1.100 | G_PA14_25660 [TK06_29645] | -
R  Hydroxyacyl CoANADP oxidoreductase | H+ + Nicotinamide adenine dinucleotide phosphate - reduced + 3 Oxophenylheptanoyl CoA ⇌ Nicotinamide adenine dinucleotide phosphate + 3 Hydroxyphenylheptanoyl CoA | cytosol | 1.1.1.100 | G_PA14_25660 [TK06_29645] | -
3R  3 Hydroxyacyl CoANADP oxidoreductase | H+ + Nicotinamide adenine dinucleotide phosphate - reduced + 3 oxoheptanoyl CoA ⇌ Nicotinamide adenine dinucleotide phosphate + 3 Hydroxyheptanoyl CoA | cytosol | 1.1.1.100 | G_PA14_25660 [TK06_29645] | -
R  Hydroxyacyl CoANADP oxidoreductase | H+ + Nicotinamide adenine dinucleotide phosphate - reduced + 3 Oxophenyloctanoyl CoA ⇌ Nicotinamide adenine dinucleotide phosphate + 3 Hydroxyphenyloctanoyl CoA | cytosol | 1.1.1.100 | G_PA14_25660 [TK06_29645] | -
R  Hydroxyacyl CoANADP oxidoreductase | H+ + Nicotinamide adenine dinucleotide phosphate - reduced + 3 oxo 5Z dodedecenyl CoA ⇌ Nicotinamide adenine dinucleotide phosphate + (R)-Hydroxydodecanoyl-5-en-CoA | cytosol | 1.1.1.100 | G_PA14_25660 [TK06_29645] | -
R  Hydroxyacyl CoANADP oxidoreductase | H+ + Nicotinamide adenine dinucleotide phosphate - reduced + 3 Oxophenylnonanoyl CoA ⇌ Nicotinamide adenine dinucleotide phosphate + 3 Hydroxyphenylnonanoyl CoA | cytosol | 1.1.1.100 | G_PA14_25660 [TK06_29645] | -
R  Hydroxyacyl CoANADP oxidoreductase | H+ + Nicotinamide adenine dinucleotide phosphate - reduced + 3 Oxophenylhexanoyl CoA ⇌ Nicotinamide adenine dinucleotide phosphate + 3 Hydroxyphenylhexanoyl CoA | cytosol | 1.1.1.100 | G_PA14_25660 [TK06_29645] | -
R  Hydroxyacyl CoANADP oxidoreductase | H+ + Nicotinamide adenine dinucleotide phosphate - reduced + 3 oxo 6Z dodedecenyl CoA ⇌ Nicotinamide adenine dinucleotide phosphate + 3 hydroxy 6Z dodedecenyl CoA | cytosol | 1.1.1.100 | G_PA14_25660 [TK06_29645] | -
3R  3 Hydroxyacyl CoANADP oxidoreductase | H+ + Nicotinamide adenine dinucleotide phosphate - reduced + 3 Oxononanoyl CoA ⇌ Nicotinamide adenine dinucleotide phosphate + 3 Hydroxynonanoyl CoA | cytosol | 1.1.1.100 | G_PA14_25660 [TK06_29645] | -
R  Hydroxyacyl CoANADP oxidoreductase | H+ + Nicotinamide adenine dinucleotide phosphate - reduced + 3 Oxo 6 acetylthiohexanoyl CoA ⇌ Nicotinamide adenine dinucleotide phosphate + 3 Hydroxy 6 acetylthiohexanoyl CoA | cytosol | 1.1.1.100 | G_PA14_25660 [TK06_29645] | -
R  Hydroxyacyl CoANADP oxidoreductase | H+ + Nicotinamide adenine dinucleotide phosphate - reduced + 3 oxo 5Z tetradecenyl CoA ⇌ Nicotinamide adenine dinucleotide phosphate + 3 hydroxy 5Z tetradecenyl CoA | cytosol | 1.1.1.100 | G_PA14_25660 [TK06_29645] | -
R  Hydroxyacyl CoANADP oxidoreductase | H+ + Nicotinamide adenine dinucleotide phosphate - reduced + 3 oxo 7Z tetradecenyl CoA ⇌ Nicotinamide adenine dinucleotide phosphate + (R)-3-hydroxy-cis-myristol-7-eoyl-CoA | cytosol | 1.1.1.100 | G_PA14_25660 [TK06_29645] | -
R  Hydroxyacyl CoANADP oxidoreductase | H+ + Nicotinamide adenine dinucleotide phosphate - reduced + 3 Oxophenylbutanoyl CoA ⇌ Nicotinamide adenine dinucleotide phosphate + 3 Hydroxyphenylbutanoyl CoA | cytosol | 1.1.1.100 | G_PA14_25660 [TK06_29645] | -
R  Hydroxyacyl CoANADP oxidoreductase | H+ + Nicotinamide adenine dinucleotide phosphate - reduced + 3 Oxophenylpentanoyl CoA ⇌ Nicotinamide adenine dinucleotide phosphate + 3 Hydroxyphenylpentanoyl CoA | cytosol | 1.1.1.100 | G_PA14_25660 [TK06_29645] | -
R  Hydroxyacyl CoANADP oxidoreductase | H+ + Nicotinamide adenine dinucleotide phosphate - reduced + 3 Oxophenyldecanoyl CoA ⇌ Nicotinamide adenine dinucleotide phosphate + 3 Hydroxyphenyldecanoyl CoA | cytosol | 1.1.1.100 | G_PA14_25660 [TK06_29645] | -